Xenobiotics metabolism in Klebsiella pneumoniae subsp pneumoniae 12 3578
Subsystem of AGORA2 Klebsiella pneumoniae subsp pneumoniae 12 3578, a genome-scale metabolic model of Klebsiella pneumoniae subsp pneumoniae 12 3578, version 2.01. It holds 55 reactions and 63 genes.
Reactions are grouped by the subsystem they have in other AGORA2 strains.

1. Atrazine: acetone transferase (ACTNT)
   2 Atrazine + O2 <-> 2 Acetone + 2 Deisopropylatrazine  (cytoplasm)
   Genes: WP_012541571.1

2. Deethylatrazine monooxygenase (DEAMO)
   2 Deethylatrazine + O2 <-> 2 Acetone + 2 Deisopropyldeethylatrazine  (cytoplasm)
   Genes: WP_012541571.1

3. Deisopropylatrazine monooxygenase (DIPAMO)
   2 Deisopropylatrazine + O2 <-> 2 Acetaldehyde + 2 Deisopropyldeethylatrazine  (cytoplasm)
   Genes: WP_012541571.1

4. Atrazine: Deethylatrazine methyltransferase (DEAMT)
   2 Atrazine + O2 <-> 2 Acetaldehyde + 2 Deethylatrazine  (cytoplasm)
   Genes: WP_012541571.1

5. fluoroacetaldehyde:L-threonine aldehydetransferase (FLAALDAT)
   Fluoroacetaldehyde + L-threonine <-> 4-Fluoro-L-threonine + Acetaldehyde  (cytoplasm)
   Genes: WP_004149616.1

6. alcophosphamide:NAD+ oxidoreductase (APOR)
   Aldophosphamide + H+ + NADH <-> Alcophosphamide + NAD+  (cytoplasm)
   Genes: J175_RS0111990 or J175_RS0118830 or WP_017899997.1 or WP_004205104.1 or WP_032447011.1 or J175_RS0121605 or J175_RS0108725 or WP_004178400.1 or J175_RS0121420 or WP_017898736.1 or WP_017898671.1 or WP_017899144.1 or J175_RS0113745

7. N(alpha)-Benzyloxycarbonyl-L-leucine urethanehydrolase (BOCLUH)
   N(alpha)-Benzyloxycarbonyl-L-leucine + H2O + H+ <-> Hydroxymethylbenzene|Phenylcarbinol|Phenylmethanol|Benzenemethanol|alpha-Hydroxytoluene|Benzyl alcohol + CO2 + L-leucine  (cytoplasm)
   Genes: J175_RS0122685 or WP_017900880.1

8. toluene, ferredoxin:oxygen oxidoreductase (TFDXNOR)
   Hydroxymethylbenzene|Phenylcarbinol|Phenylmethanol|Benzenemethanol|alpha-Hydroxytoluene|Benzyl alcohol + Oxidized ferredoxin + H2O <-> Reduced ferredoxin + O2 + Toluene  (cytoplasm)
   Genes: WP_012541571.1

9. 2-carboxybenzaldehyde dehydrogenase (CBZALDDH)
   H2O + NAD+ + o-Formylbenzoic acid <-> 2 H+ + NADH + Phthalate  (cytoplasm)
   Genes: WP_017899971.1 or WP_017899512.1 or J175_RS0113380 or J175_RS0116550 or WP_017900269.1

10. 2-Hydroxy-6-oxo-6-(2-carboxyphenyl)-hexa-2,4-dienoate hydrolase (HOHDNTH)
   2-Hydroxy-6-oxo-6-(2-carboxyphenyl)-hexa-2,4-dienoate + H2O <-> H+ + 2-Oxopent-4-enoate + Phthalate  (cytoplasm)
   Genes: J175_RS0105505

11. 2-Hydroxy-6-oxo-(2-aminophenyl)-hexa-2,4-dienoate benzoylhydrolase (HOAPHDBH)
   2-Hydroxy-6-oxo-(2-aminophenyl)-hexa-2,4-dienoate + H2O <-> anthranilate + H+ + 2-Oxopent-4-enoate  (cytoplasm)
   Genes: J175_RS0105505

12. 2-Hydroxy-6-oxo-octa-2,4-dienoate acylhydrolase (HOODAH)
   2-Hydroxy-6-oxo-octa-2,4-dienoate + H2O <-> H+ + 2-Oxopent-4-enoate + Propionate  (cytoplasm)
   Genes: J175_RS0105505

13. Cyclohexylamine:oxygen oxidoreductase (deaminating) (CHAOR)
   Cyclohexylamine + H2O + O2 -> Cyclohexanone + Hydrogen peroxide + Ammonium  (cytoplasm)
   Genes: WP_017900412.1 or J175_RS0117660

14. (1-Hydroxycyclohexan-1-yl)acetyl-CoA cyclohexanone-lyase (HCHACHL)
   (1-Hydroxycyclohexan-1-yl)acetyl-CoA <-> Acetyl-CoA + Cyclohexanone + H+  (cytoplasm)
   Genes: WP_017901280.1 or J175_RS0126265

15. Cyclohexane Reductase (NADH) (CHXNR)
   Cyclohexane + H+ + NADH + O2 -> Cyclohexanol + H2O + NAD+  (cytoplasm)
   Genes: WP_012541571.1

16. cis-3-Chloro-2-propene-1-ol:NAD+ oxidoreductase (CLPOR)
   cis-3-Chloro-2-propene-1-ol + NAD+ <-> cis-3-Chloroallyl aldehyde + H+ + NADH  (cytoplasm)
   Genes: WP_032447011.1 or WP_004205104.1 or J175_RS0111990 or J175_RS0118830 or WP_017899997.1 or WP_017898736.1 or WP_017898671.1 or J175_RS0121420 or J175_RS0113745 or WP_017899144.1 or J175_RS0108725 or J175_RS0121605 or WP_004178400.1

17. Malonyl-CoA:3,4-dichloroaniline N-malonyltransferase (DCAMT)
   3,4-Dichloroaniline + Malonyl-CoA <-> N-(3,4-Dichlorophenyl)-malonamate + CoA  (cytoplasm)
   Genes: WP_017900510.1 or J175_RS0118695

18. Dichloromethane chloride-lyase (chloride-hydrolysing) (DCMTHCL)
   Dichloromethane + H2O <-> 2 Hydrochloric Acid + formaldehyde  (cytoplasm)
   Genes: WP_025999157.1 or WP_017899741.1 or J175_RS0107245 or J175_RS0110470

19. formaldehyde:NAD+ oxidoreductase (mycothiol-formylating) (FALDOR)
   formaldehyde + Mycothiol + NAD+ <-> H+ + NADH + S-Formylmycothiol  (cytoplasm)
   Genes: WP_017900269.1 or WP_017899971.1 or J175_RS0116550 or WP_017899512.1 or J175_RS0113380

20. 1,4-diguanidinobutane amidinohydrolase (DGBAH)
   agmatinium(2+) + Urea <-> 1,4-Diguanidinobutane + H2O  (cytoplasm)
   Genes: J175_RS0125920

21. 5,6-dihydro-5-fluorouracil amidohydrolase (DHFUAH)
   5,6-Dihydro-5-fluorouracil + H2O <-> alpha-Fluoro-beta-ureidopropionic acid + H+  (cytoplasm)
   Genes: J175_RS0126475 or J175_RS0117095 or J175_RS0127530 or J175_RS0117430 or J175_RS0123625 or J175_RS0126485 or J175_RS0123420

22. 5-deoxy-5-fluorocytidine aminohydrolase (DOFCAH)
   5-Deoxy-5-fluorocytidine + H2O + H+ <-> 5-Deoxy-5-fluorouridine + Ammonium  (cytoplasm)
   Genes: J175_RS0102390

23. 2,5-Dioxopiperazine amidohydrolase (DOPZNAH)
   2,5-Dioxopiperazine + H2O <-> Glycylglycine  (cytoplasm)
   Genes: WP_017900379.1

24. 4-formylbenzenesulfonate:NAD+ oxidoreductase (FBSOR)
   4-Sulfobenzaldehyde + H2O + NAD+ <-> 4-Sulfobenzoate + 2 H+ + NADH  (cytoplasm)
   Genes: WP_017900487.1

25. ATP:5-fluorodeoxyuridine 5-phosphotransferase (FDOUPT)
   5-Fluorodeoxyuridine + ATP <-> 5-Fluorodeoxyuridine monophosphate + ADP  (cytoplasm)
   Genes: WP_002915158.1

26. ATP:5-fluorouridine 5-phosphotransferase (FUDNPT)
   5-Fluorouridine + ATP <-> 5-Fluorouridine monophosphate + ADP  (cytoplasm)
   Genes: WP_004205522.1 or J175_RS0105385

27. 5-fluorouridine monophosphate:diphosphate phospho-alpha-D-ribosyl-transferase (FUMNPRT)
   5-Fluorouracil + H+ + 5-Phospho-alpha-D-ribose 1-diphosphate <-> 5-Fluorouridine monophosphate + Diphosphate  (cytoplasm)
   Genes: WP_004180758.1 or J175_RS0108495

28. ATP:guanidinoethyyl-methyl-phosphate phosphotransferase (GEMPPT)
   ATP + Guanidinoethyl methyl phosphate <-> ADP + H+ + N-Phosphoguanidinoethyl methyl phosphate  (cytoplasm)
   Genes: J175_RS0117990

29. 3-hydroxybenzaldehyde:NADP+ oxidoreductase (HBZALDOR)
   3-Hydroxybenzaldehyde + H2O + NADP+ <-> 3-Hydroxybenzoate + 2 H+ + NADPH  (cytoplasm)
   Genes: WP_017899783.1

30. 4-Hydroxybenzoylformate carboxy-lyase (HBZLFCL)
   4-Hydroxybenzoylformate + H+ <-> 4-Hydroxybenzaldehyde (iJN746) + CO2  (cytoplasm)
   Genes: J175_RS0108140

31. Trichloroethanol:NAD+ Oxidoreductase (HMR_7038), EC 1.1.1.1
   Chloral Hydrate + H+ + NADH -> Trichloroethanol + H2O + NAD+  (cytoplasm)
   Genes: WP_017899997.1 or J175_RS0118830 or J175_RS0111990 or WP_004205104.1 or WP_032447011.1 or WP_004178400.1 or J175_RS0108725 or J175_RS0121605 or J175_RS0113745 or WP_017899144.1 or WP_017898736.1 or WP_017898671.1 or J175_RS0121420

32. 4-Hydroxymethylsalicylaldehyde: NAD+ Oxidoreductase (HMSALDOR)
   2-Hydroxy-4-hydroxymethyl-benzaldehyde + H2O + NAD+ <-> 4-Hydroxymethylsalicylate + 2 H+ + NADH  (cytoplasm)
   Genes: WP_017899971.1 or J175_RS0113380 or WP_017899512.1 or J175_RS0116550 or WP_017900269.1

33. 1-Hydroxy-2-naphthaldehyde: NAD+ Oxidoreductase (HNALDOR)
   1-Hydroxy-2-naphthaldehyde + H2O + NAD+ <-> 1-Hydroxy-2-naphthoate + 2 H+ + NADH  (cytoplasm)
   Genes: WP_017900269.1 or J175_RS0116550 or WP_017899971.1 or WP_017899512.1 or J175_RS0113380

34. 2-hydroxy-6-oxocyclohexane-1-carbonyl-CoA hydrolase (decyclizing) (HOCHCCOAH)
   6-Oxo-2-hydroxycyclohexane-1-carboxyl-CoA + H2O <-> 3-Hydroxypimelyl-CoA + H+  (cytoplasm)
   Genes: J175_RS0106610 or WP_017899325.1

35. 6-oxocyclohex-1-ene-1-carbonyl-CoA hydrolase (decyclizing) (OCHCCOAH)
   6-Ketoxycyclohex-1-ene-1-carboxyl-CoA + 2 H2O <-> 3-Hydroxypimelyl-CoA + H+  (cytoplasm)
   Genes: J175_RS0105505

36. 4-hydroxy-5-phenyltetrahydro-1,3-oxazin-2-one:NAD+ oxidoreductase (HPTHOOR)
   4-Hydroxy-5-phenyltetrahydro-1,3-oxazin-2-one + NAD+ <-> 5-Phenyl-1,3-oxazinane-2,4-dione + H+ + NADH  (cytoplasm)
   Genes: WP_004205104.1 or WP_032447011.1 or J175_RS0111990 or WP_017899997.1 or J175_RS0118830 or J175_RS0121420 or WP_017898671.1 or WP_017898736.1 or J175_RS0113745 or WP_017899144.1 or J175_RS0121605 or J175_RS0108725 or WP_004178400.1

37. 3-Isopropylbut-3-enoyl-CoA thioesterase (IPBET)
   3-Isopropylbut-3-enoyl-CoA + H2O <-> 3-Isopropylbut-3-enoic acid + CoA + 2 H+  (cytoplasm)
   Genes: J175_RS0106610 or WP_017899325.1

38. 4-Isopropenyl-2-oxy-cyclohexanecarboxyl-CoA Hydrolase (IPOCHCCOAH)
   4-Isopropenyl-2-ketocyclohexane-1-carboxyl-CoA + H2O <-> 3-Isopropenylpimelyl-CoA + H+  (cytoplasm)
   Genes: J175_RS0105505

39. 2-Ketocyclohexane-1-carboxyl-CoA Hydrolase (KCHCCOAH)
   2-Oxocyclohexane-1-carbonyl-CoA + H2O <-> 2 H+ + Pimeloyl-CoA  (cytoplasm)
   Genes: WP_017899325.1 or J175_RS0106610

40. p-Methylbenzaldehyde:NADP+ oxidoreductase (MBZALDOR)
   H2O + NADP+ + p-Formyltoluene <-> 2 H+ + NADPH + Toluate  (cytoplasm)
   Genes: WP_017899783.1

41. ATP:5-methyldeoxycytidine-5-phosphate phosphotransferase (MDOCPPT)
   ATP + Deoxy-5-methylcytidylate <-> 5-Methyldeoxycytidine diphosphate + ADP  (cytoplasm)
   Genes: WP_002889306.1

42. 3-Methylsalicylaldehyde: NAD+ Oxidoreductase (MSALDOR)
   H2O + 2-Hydroxy-3-methylbenzaldehyde + NAD+ <-> 3-Methylsalicylate + 2 H+ + NADH  (cytoplasm)
   Genes: WP_017899971.1 or J175_RS0116550 or WP_017899512.1 or J175_RS0113380 or WP_017900269.1

43. narbomycin,reduced ferredoxin:oxygen oxidoreductase (pikromycin-forming) (NMCNRFOR)
   H+ + NADPH + Narbomycin + O2 -> H2O + NADP+ + Pikromycin  (cytoplasm)
   Genes: WP_017899101.1

44. 1-Naphthaldehyde: NAD+ Oxidoreductase (NPTHALDOR)
   1-Naphthaldehyde + H2O + NAD+ <-> alpha-Naphthoic acid + 2 H+ + NADH  (cytoplasm)
   Genes: WP_017899512.1 or WP_017899971.1 or J175_RS0113380 or J175_RS0116550 or WP_017900269.1

45. 2-Naphthaldehyde: NAD+ Oxidoreductase (NPTHLTOR)
   2-Naphthaldehyde + H2O + NAD+ <-> beta-Naphthoic acid + 2 H+ + NADH  (cytoplasm)
   Genes: WP_017899971.1 or J175_RS0116550 or WP_017899512.1 or J175_RS0113380 or WP_017900269.1

46. 6-Oxo-2-hydroxy-7-(4-chlorophenyl)-3,8,8-trichloroocta-2E,4E,7E-trienoate hydrolase (OHTCOTH)
   6-Oxo-2-hydroxy-7-(4-chlorophenyl)-3,8,8-trichloroocta-2E,4E,7E- trienoate + H2O <-> 2-(4-Chlorophenyl)-3,3-dichloropropenoate + H+ + 2-Hydroxy-3-chloropenta-2,4-dienoate  (cytoplasm)
   Genes: J175_RS0105505

47. Penicillin hydrolase (PCNH)
   H2O + Penicillin <-> H+ + Penicilloic acid  (cytoplasm)
   Genes: J175_RS0117095 or J175_RS0127530 or J175_RS0126475 or J175_RS0126485 or J175_RS0123625 or J175_RS0123420 or J175_RS0117430

48. Pentanamide amidohydrolase (PENTAMH)
   H2O + Pentanamide <-> Valeric Acid + Ammonium  (cytoplasm)
   Genes: WP_017900294.1 or J175_RS0116725

49. Penicillin G Hydrolase (PNCLNH)
   H2O + Penicillin G -> Benzylpenicilloic acid + H+  (cytoplasm)
   Genes: J175_RS0126475 or J175_RS0117095 or J175_RS0127530 or J175_RS0117430 or J175_RS0123420 or J175_RS0123625 or J175_RS0126485

50. Paraoxon Hydrolase (POXNH)
   H2O + Paraoxon <-> 4-nitrophenolate + Diethylphosphoric acid + H+  (cytoplasm)
   Genes: WP_004202238.1 or J175_RS0121975

51. Parathion Hydrolase (PTHNH)
   H2O + Parathion <-> 4-nitrophenolate + Diethylthiophosphoric acid + H+  (cytoplasm)
   Genes: WP_004202238.1 or J175_RS0121975

52. 2-phenyl-1,3-propanediol monocarbamate:NAD+ oxidoreductase (PPDMCOR)
   2-Phenyl-1,3-propanediol monocarbamate + NAD+ <-> 3-Carbamoyl-2-phenylpropionaldehyde + H+ + NADH  (cytoplasm)
   Genes: J175_RS0121605 or J175_RS0108725 or WP_004178400.1 or J175_RS0121420 or WP_017898671.1 or WP_017898736.1 or WP_017899144.1 or J175_RS0113745 or J175_RS0111990 or WP_017899997.1 or J175_RS0118830 or WP_004205104.1 or WP_032447011.1

53. trans-3-Chloro-2-propene-1-ol:NAD+ oxidoreductase (TCLPOR)
   NAD+ + trans-3-Chloro-2-propene-1-ol <-> H+ + NADH + trans-3-Chloroallyl aldehyde  (cytoplasm)
   Genes: WP_017899997.1 or J175_RS0118830 or J175_RS0111990 or WP_004205104.1 or WP_032447011.1 or WP_004178400.1 or J175_RS0121605 or J175_RS0108725 or J175_RS0113745 or WP_017899144.1 or J175_RS0121420 or WP_017898736.1 or WP_017898671.1

54. 6-thioinosine 5-monophosphate:NAD+ oxidoreductase (TIMNPOR)
   6-Thioinosine 5-monophosphate + H2O + NAD+ <-> 6-Thioxanthine 5-monophosphate + H+ + NADH  (cytoplasm)
   Genes: WP_004151980.1

55. ATP:viomycin O-phosphotransferase (VMCNPT)
   ATP + Viomycin <-> ADP + H+ + O-Phosphoviomycin  (cytoplasm)
   Genes: WP_004206290.1 or J175_RS0114995